One subsystem of Path2Models BMID000000140559, a genome-scale metabolic model of Gordonia bronchialis (strain ATCC 25592 / DSM 43247 / JCM 3198 / NCTC 10667): 4 reactions and 2 genes.
The model assigns no subsystems; reactions are grouped by the KEGG pathway of their KEGG reaction, so a group may be only a fragment of its pathway. Arrows are two-way because the pipeline did not curate directions.

1. Donor:hydrogen-peroxide oxidoreductase, EC 1.11.1.21, 1.11.1.7
   4-hydroxycinnamyl alcohol <=> p-hydroxyphenyl lignin  (intracellular)
   Genes: Gbro_2715

2. Donor:hydrogen-peroxide oxidoreductase, EC 1.11.1.21, 1.11.1.7
   coniferol <=> guaiacyl lignin  (intracellular)
   Genes: Gbro_2715

3. Donor:hydrogen-peroxide oxidoreductase, EC 1.11.1.21, 1.11.1.7
   sinapyl alcohol <=> syringal lignin  (intracellular)
   Genes: Gbro_2715

4. beta-D-Glucosyl-2-coumarinate glucohydrolase, EC 3.2.1.21
   H2O + cis-beta-D-glucosyl-2-hydroxycinnamate <=> cis-2-coumarate + D-glucopyranose  (intracellular)
   Genes: Gbro_1456

Genes: Gbro_2715, Gbro_1456

Subsystem: Phenylpropanoid biosynthesis